One subsystem of Path2Models BMID000000142263, a genome-scale metabolic model of Streptococcus pneumoniae (strain ST556): 9 reactions and 6 genes.
The model assigns no subsystems; reactions are grouped by the KEGG pathway of their KEGG reaction, so a group may be only a fragment of its pathway. Arrows are two-way because the pipeline did not curate directions.

1. 6-phospho-D-gluconate:NADP+ 2-oxidoreductase (decarboxylating), EC 1.1.1.-, 1.1.1.44
   CO(2) + D-ribulose 5-phosphate(2-) + NADPH <-> 6-phosphonatooxy-D-gluconate + NADP(+)  (intracellular)
   Genes: MYY_0452

2. D-glucose-6-phosphate:NADP+ 1-oxidoreductase, EC 1.1.1.49
   H(+) + 6-O-phosphono-D-glucono-1,5-lactone + NADPH <-> NADP(+) + beta-D-glucose 6-phosphate(2-)  (intracellular)
   Genes: MYY_0997

3. glutathione:NADP+ oxidoreductase, EC 1.6.4.2, 1.8.1.7
   H(+) + glutathione disulfide(2-) + NADPH <-> NADP(+) + 2 glutathione  (intracellular)
   Genes: MYY_1408

4. glutathione:hydrogen-peroxide oxidoreductase, EC 1.11.1.9
   hydrogen peroxide + 2 glutathione <-> glutathione disulfide(2-) + 2 H2O  (intracellular)
   Genes: MYY_0396

5. S-adenosylmethioninamine:spermidine 3-aminopropyltransferase, EC 2.5.1.16, 2.5.1.22
   H(+) + 5'-S-methyl-5'-thioadenosine + spermine(4+) <-> spermidine(3+) + S-adenosylmethioninaminium  (intracellular)
   Genes: MYY_1281

6. S-adenosylmethioninamine:putrescine 3-aminopropyltransferase, EC 2.5.1.16
   H(+) + spermidine(3+) + 5'-S-methyl-5'-thioadenosine <-> putrescine + S-adenosylmethioninaminium  (intracellular)
   Genes: MYY_1281

7. S-adenosylmethioninamine:cadaverine 3-aminopropyltransferase, EC 2.5.1.16
   H(+) + 5'-S-methyl-5'-thioadenosine + aminopropylcadaverine <-> S-adenosylmethioninaminium + cadaverine  (intracellular)
   Genes: MYY_1281

8. R04951, EC 3.4.11.1, 3.4.11.2, 3.4.11.23, 3.4.13.-
   H2O + R-S-Cysteinylglycine <-> S-alkyl-L-cysteine + glycine  (intracellular)
   Genes: MYY_1394

9. L-cysteinylglycine dipeptidase, EC 3.4.11.1, 3.4.11.2, 3.4.11.23, 3.4.13.-, 3.4.13.18, 3.4.13.3
   H2O + L-cysteinylglycine <-> glycine + L-cysteine zwitterion  (intracellular)
   Genes: MYY_1394

Genes: MYY_0452, MYY_0997, MYY_1281, MYY_1394, MYY_0396, MYY_1408

Subsystem: Glutathione metabolism